gamma-linolenate biosynthesis II (animals) in an organism or community that the file does not name
Subsystem of CHOtestFastaAA_SEED_model (natJimenez/eukaryo_methods), a genome-scale metabolic model of an organism or community that the file does not name. It holds 3 reactions and 16 genes.
The model file names no subsystems; reactions are grouped by the subsystem or pathway that their identifiers have in BiGG, VMH, KEGG or MetaCyc, so a group may be only a fragment of its pathway.

- ATP + CoA + Linoleate => PPi + AMP + Linoleoyl-CoA in the stroma_0. RXN-9673 (EC 6.2.1.3), encoded by EGV92075.1 or EGV94850.1 or EGW02775.1 or EGW05205.1 or EGW05743.1 or EGW07632.1 or EGW13805.1 or EGW01754.1 or EGW06457.1 or EGW13058.1 or EGV91813.1 or EGW04701.1 or EGW02630.1 or EGW01951.1 or EGW14392.1 or EGW04828.1.
- ATP + CoA + Linoleate => PPi + AMP + Linoleoyl-CoA in the endoplasmic_Reticulum_0. RXN-9673 (EC 6.2.1.3), encoded by EGW07632.1 or EGW05743.1 or EGW05205.1 or EGW02775.1 or EGV94850.1 or EGV92075.1 or EGW04828.1 or EGW14392.1 or EGW01951.1 or EGW02630.1 or EGW04701.1 or EGV91813.1 or EGW13058.1 or EGW06457.1 or EGW01754.1 or EGW13805.1.
- ATP + CoA + Linoleate => PPi + AMP + Linoleoyl-CoA in the peroxisome_0. RXN-9673 (EC 6.2.1.3), encoded by EGW07632.1 or EGW05743.1 or EGW05205.1 or EGV92075.1 or EGV94850.1 or EGW02775.1 or EGW14392.1 or EGW04828.1 or EGW02630.1 or EGW01951.1 or EGW13058.1 or EGW04701.1 or EGV91813.1 or EGW01754.1 or EGW13805.1 or EGW06457.1.